Nucleotide salvage pathway in Escherichia coli DEC1B
Subsystem of AGORA2 Escherichia coli DEC1B, a genome-scale metabolic model of Escherichia coli DEC1B, version 2.01. It holds 4 reactions and 6 genes.

reaction | equation | compartment | EC | gene rule | PMID
Adenine Phosphoribosyltransferase | Adenine + 5-Phospho-alpha-D-ribose 1-diphosphate => AMP + Diphosphate | cytosol | 2.4.2.7, 2.4.2.8 | WP_000127356.1 or BC88_RS21430 | -
Guanine Phosphoribosyltransferase | Guanine + 5-Phospho-alpha-D-ribose 1-diphosphate => GMP + Diphosphate | cytosol | 2.4.2.22, 2.4.2.7, 2.4.2.8 | BC88_RS22975 or BC88_RS22330 | -
Hypoxanthine Phosphoribosyltransferase (Hypoxanthine) | Hypoxanthine + 5-Phospho-alpha-D-ribose 1-diphosphate => IMP + Diphosphate | cytosol | 2.4.2.8 | BC88_RS22975 | -
uracil phosphoribosyltransferase | 5-Phospho-alpha-D-ribose 1-diphosphate + uracil => Diphosphate + UMP | cytosol | 2.4.2.9 | (WP_001295473.1 or BC88_RS10930) and unknown gene | -

Genes: WP_000127356.1, BC88_RS21430, BC88_RS22975, BC88_RS22330, WP_001295473.1, BC88_RS10930